One subsystem of Opt171101_1.gapfilled (migp11/consistency-analysis), a genome-scale metabolic model of an organism or community that the file does not name: 8 reactions and 14 genes.

- D-Tagatose 1,6-biphosphate ⇌ Glyceraldehyde3-phosphate + Glycerone-phosphate in the cytosol. D-Tagatose 1,6-bisphosphate triosephosphate lyase (EC 4.1.2.40), encoded by peg.1072.
- Phosphoenolpyruvate [cytosol] + LACT [extracellular] ⇌ Pyruvate [cytosol] + Lactose-6-phosphate [cytosol]. Lactose transport via PEP:Pyr PTS, encoded by (peg.1069 and peg.1070) or (peg.423 and peg.425).
- H2O + Lactose-6-phosphate ⇌ beta-D-Glucose + 6-Phospho-D-galactose in the cytosol. Lactose 6-phosphate 6-phosphogalactohydrolase (EC 3.2.1.85), encoded by (peg.1068) or (peg.424).
- D-Glucose ⇌ beta-D-Glucose in the cytosol. alpha-D-Glucose 1-epimerase (EC 5.1.3.3), encoded by peg.65.
- 6-Phospho-D-galactose ⇌ D-Tagatose 6-phosphate in the cytosol. D-Galactose 6-phosphate ketol-isomerase (EC 5.3.1.26), encoded by peg.1074 and peg.1075.
- LACT + H2O ⇌ Galactose + D-Glucose in the cytosol. Lactose galactohydrolase (EC 3.2.1.108, 3.2.1.23), encoded by peg.565.
- ATP + Galactose ⇌ D-Galactose 1-phosphate + ADP in the cytosol. ATP:D-galactose 1-phosphotransferase (EC 2.7.1.6), encoded by peg.1666.
- UTP + D-Galactose 1-phosphate ⇌ PPi + UDP-galactose in the cytosol. UTP:alpha-D-hexose-1-phosphate uridylyltransferase (EC 2.7.7.10), encoded by (peg.1646) or (peg.1665).

Genes: peg.1666, peg.1072, peg.65, peg.1646, peg.1665, peg.1069, peg.1070, peg.423, peg.425, peg.565, peg.1068, peg.424, peg.1074, peg.1075

Subsystem: Lactose and Galactose Uptake and Utilization